A KEGG organism pathway
Organism: Marinomonas profundi (Prokaryotes > Bacteria > other Gammaproteobacteria > Marinomonas) (part 2 of 8)
Genes are placed on KEGG's reference pathway by orthology. The organism may not use every step.

## Reaction sequence 8
8) 3-Deoxy-D-manno-octulosonyl-lipid IV(A) <=> KDO2-lipid IVA. 3-Deoxy-D-manno-octulosonyl-lipid IV(A) + CMP-3-deoxy-D-manno-octulosonate <=> KDO2-lipid IVA + CMP (R05074, EC 2.4.99.13). Catalysed by 3-deoxy-D-manno-octulosonic-acid transferase: J8N69_03780.
9) KDO2-lipid IVA <=> Lauroyl-KDO2-lipid IV(A). Dodecanoyl-[acyl-carrier protein] + KDO2-lipid IVA <=> Lauroyl-KDO2-lipid IV(A) + Acyl-carrier protein (R05146, EC 2.3.1.241). Catalysed by Kdo2-lipid IVA lauroyltransferase/acyltransferase: J8N69_00900.
10) Lauroyl-KDO2-lipid IV(A) <=> KDO2-lipid A. Tetradecanoyl-[acp] + Lauroyl-KDO2-lipid IV(A) <=> KDO2-lipid A + Acyl-carrier protein (R05075, EC 2.3.1.243). Catalysed by lauroyl-Kdo2-lipid IVA myristoyltransferase: lpxM (J8N69_08255).

## Reaction sequence 9
1) L-Aspartate <=> 4-Phospho-L-aspartate. ATP + L-Aspartate <=> ADP + 4-Phospho-L-aspartate (R00480, EC 2.7.2.4). Catalysed by aspartate kinase: J8N69_03190, J8N69_04700.
2) 4-Phospho-L-aspartate <=> L-Aspartate 4-semialdehyde. L-Aspartate 4-semialdehyde + Orthophosphate + NADP+ <=> 4-Phospho-L-aspartate + NADPH + H+ (R02291, EC 1.2.1.11). Catalysed by aspartate-semialdehyde dehydrogenase: asd (J8N69_16350).
3) L-Aspartate 4-semialdehyde <=> (2S,4S)-4-Hydroxy-2,3,4,5-tetrahydrodipicolinate. L-Aspartate 4-semialdehyde + Pyruvate <=> (2S,4S)-4-Hydroxy-2,3,4,5-tetrahydrodipicolinate + H2O (R10147, EC 4.3.3.7). Catalysed by 4-hydroxy-tetrahydrodipicolinate synthase: J8N69_00835, J8N69_16535.
4) (2S,4S)-4-Hydroxy-2,3,4,5-tetrahydrodipicolinate <=> 2,3,4,5-Tetrahydrodipicolinate. 2,3,4,5-Tetrahydrodipicolinate + NAD+ + H2O <=> (2S,4S)-4-Hydroxy-2,3,4,5-tetrahydrodipicolinate + NADH + H+ (R04198, EC 1.17.1.8). Catalysed by 4-hydroxy-tetrahydrodipicolinate reductase: dapB (J8N69_03240). Alternatively: 2,3,4,5-Tetrahydrodipicolinate + NADP+ + H2O <=> (2S,4S)-4-Hydroxy-2,3,4,5-tetrahydrodipicolinate + NADPH + H+ (R04199, EC 1.17.1.8). Catalysed by 4-hydroxy-tetrahydrodipicolinate reductase: dapB.
5) 2,3,4,5-Tetrahydrodipicolinate <=> N-Succinyl-2-L-amino-6-oxoheptanedioate. Succinyl-CoA + 2,3,4,5-Tetrahydrodipicolinate + H2O <=> CoA + N-Succinyl-2-L-amino-6-oxoheptanedioate (R04365, EC 2.3.1.117). Catalysed by 2,3,4,5-tetrahydropyridine-2,6-dicarboxylate N-succinyltransferase: dapD (J8N69_01925).
6) N-Succinyl-2-L-amino-6-oxoheptanedioate <=> N-Succinyl-LL-2,6-diaminoheptanedioate. N-Succinyl-LL-2,6-diaminoheptanedioate + 2-Oxoglutarate <=> N-Succinyl-2-L-amino-6-oxoheptanedioate + L-Glutamate (R04475, EC 2.6.1.17). Catalysed by N-succinyldiaminopimelate aminotransferase: dapC (J8N69_01920).
7) N-Succinyl-LL-2,6-diaminoheptanedioate <=> LL-2,6-Diaminoheptanedioate. N-Succinyl-LL-2,6-diaminoheptanedioate + H2O <=> Succinate + LL-2,6-Diaminoheptanedioate (R02734, EC 3.5.1.18). Catalysed by succinyl-diaminopimelate desuccinylase: dapE (J8N69_01940).
8) LL-2,6-Diaminoheptanedioate <=> meso-2,6-Diaminoheptanedioate (R02735, EC 5.1.1.7). Catalysed by diaminopimelate epimerase: dapF (J8N69_10755).
9) meso-2,6-Diaminoheptanedioate <=> L-Lysine. meso-2,6-Diaminoheptanedioate <=> L-Lysine + CO2 (R00451, EC 4.1.1.20). Catalysed by diaminopimelate decarboxylase: lysA (J8N69_10750).

## Reaction sequence 10
1) Cob(II)yrinate a,c diamide <=> Adenosyl cobyrinate a,c diamide. 2 ATP + 2 Cob(II)yrinate a,c diamide + [Reduced NADPH---hemoprotein reductase] <=> 2 Triphosphate + 2 Adenosyl cobyrinate a,c diamide + [Oxidized NADPH---hemoprotein reductase] (R12184, EC 2.5.1.17). Catalysed by cob(I)alamin adenosyltransferase: cobO (J8N69_01560), cobO (J8N69_16270).
2) Adenosyl cobyrinate a,c diamide <=> Adenosyl cobyrinate hexaamide. Adenosyl cobyrinate a,c diamide + 4 L-Glutamine + 4 ATP + 4 H2O <=> Adenosyl cobyrinate hexaamide + 4 L-Glutamate + 4 Orthophosphate + 4 ADP (R05225, EC 6.3.5.10). Catalysed by adenosylcobyric acid synthase: J8N69_05095.
3) Adenosyl cobyrinate hexaamide <=> Adenosyl cobinamide. ATP + Adenosyl cobyrinate hexaamide + (R)-1-Aminopropan-2-ol <=> ADP + Orthophosphate + Adenosyl cobinamide (R07302, EC 6.3.1.10). Catalysed by cobalamin biosynthesis protein CobC: J8N69_05085; adenosylcobinamide-phosphate synthase: J8N69_05090.
4) Adenosyl cobinamide <=> Adenosyl cobinamide phosphate. Adenosyl cobinamide + ATP <=> Adenosyl cobinamide phosphate + ADP (R05221, EC 2.7.1.156). Catalysed by adenosylcobinamide kinase / adenosylcobinamide-phosphate guanylyltransferase: cobU (J8N69_05080). Alternatively: Adenosyl cobinamide + GTP <=> Adenosyl cobinamide phosphate + GDP (R06558, EC 2.7.1.156). Catalysed by adenosylcobinamide kinase / adenosylcobinamide-phosphate guanylyltransferase: cobU.
  Alternative to steps 3-4: Adenosyl cobyrinate hexaamide <=> Adenosyl cobinamide phosphate. Adenosyl cobyrinate hexaamide + D-1-Aminopropan-2-ol O-phosphate + ATP <=> Adenosyl cobinamide phosphate + ADP + Orthophosphate (R06529, EC 6.3.1.10). Catalysed by cobalamin biosynthesis protein CobC: J8N69_05085; adenosylcobinamide-phosphate synthase: J8N69_05090.
5) Adenosyl cobinamide phosphate <=> Adenosine-GDP-cobinamide. Adenosyl cobinamide phosphate + GTP <=> Adenosine-GDP-cobinamide + Diphosphate (R05222, EC 2.7.7.62). Catalysed by adenosylcobinamide kinase / adenosylcobinamide-phosphate guanylyltransferase: cobU.
6) New starting compound: Dimethylbenzimidazole <=> N1-(5-Phospho-alpha-D-ribosyl)-5,6-dimethylbenzimidazole. Nicotinate D-ribonucleotide + Dimethylbenzimidazole <=> Nicotinate + N1-(5-Phospho-alpha-D-ribosyl)-5,6-dimethylbenzimidazole + H+ (R04148, EC 2.4.2.21). Catalysed by nicotinate-nucleotide--dimethylbenzimidazole phosphoribosyltransferase: cobT (J8N69_01580).
7) N1-(5-Phospho-alpha-D-ribosyl)-5,6-dimethylbenzimidazole <=> alpha-Ribazole. N1-(5-Phospho-alpha-D-ribosyl)-5,6-dimethylbenzimidazole + H2O <=> alpha-Ribazole + Orthophosphate (R04594, EC 3.1.3.73). Catalysed by alpha-ribazole phosphatase: J8N69_01570.
8) Adenosine-GDP-cobinamide + alpha-Ribazole <=> Cobamide coenzyme. Cobamide coenzyme + GMP <=> Adenosine-GDP-cobinamide + alpha-Ribazole (R05223, EC 2.7.8.26). Catalysed by adenosylcobinamide-GDP ribazoletransferase: J8N69_01575.

## Reaction sequence 11
1) ADP <=> dADP. dADP + Thioredoxin disulfide + H2O <=> Thioredoxin + ADP (R02017, EC 1.17.4.1). Catalysed by ribonucleoside-diphosphate reductase alpha chain: nrdA (J8N69_12630); ribonucleoside-diphosphate reductase beta chain: nrdB (J8N69_12625).
2) dADP <=> dATP. ATP + dADP <=> ADP + dATP (R01137, EC 2.7.4.6). Catalysed by nucleoside-diphosphate kinase: ndk (J8N69_13310).
3) New starting compound: GDP <=> dGDP. dGDP + Thioredoxin disulfide + H2O <=> GDP + Thioredoxin (R02019, EC 1.17.4.1). Catalysed by ribonucleoside-diphosphate reductase alpha chain: nrdA; ribonucleoside-diphosphate reductase beta chain: nrdB.
4) dGDP <=> dGTP. ATP + dGDP <=> ADP + dGTP (R01857, EC 2.7.4.6). Catalysed by nucleoside-diphosphate kinase: ndk.
5) New starting compound: CDP <=> dCDP. dCDP + Thioredoxin disulfide + H2O <=> Thioredoxin + CDP (R02024, EC 1.17.4.1). Catalysed by ribonucleoside-diphosphate reductase alpha chain: nrdA; ribonucleoside-diphosphate reductase beta chain: nrdB.
6) dCDP <=> dCTP. ATP + dCDP <=> ADP + dCTP (R02326, EC 2.7.4.6). Catalysed by nucleoside-diphosphate kinase: ndk.
7) New starting compound: UDP <=> dUDP. dUDP + Thioredoxin disulfide + H2O <=> Thioredoxin + UDP (R02018, EC 1.17.4.1). Catalysed by ribonucleoside-diphosphate reductase alpha chain: nrdA; ribonucleoside-diphosphate reductase beta chain: nrdB.
8) dUDP <=> dUTP. ATP + dUDP <=> ADP + dUTP (R02331, EC 2.7.4.6). Catalysed by nucleoside-diphosphate kinase: ndk.

## Reaction sequence 12
1) Oxaloacetate <=> Phosphoenolpyruvate. ATP + Oxaloacetate <=> ADP + Phosphoenolpyruvate + CO2 (R00341, EC 4.1.1.49). Catalysed by phosphoenolpyruvate carboxykinase (ATP): J8N69_03925.
2) Phosphoenolpyruvate <=> 2-Phospho-D-glycerate. 2-Phospho-D-glycerate <=> Phosphoenolpyruvate + H2O (R00658, EC 4.2.1.11). Catalysed by enolase 1/2/3: eno (J8N69_01775).
3) 2-Phospho-D-glycerate <=> 3-Phospho-D-glycerate (R01518, EC 5.4.2.12). Catalysed by 2,3-bisphosphoglycerate-independent phosphoglycerate mutase: J8N69_10375.
4) 3-Phospho-D-glycerate <=> 3-Phospho-D-glyceroyl phosphate. ATP + 3-Phospho-D-glycerate <=> ADP + 3-Phospho-D-glyceroyl phosphate (R01512, EC 2.7.2.3). Catalysed by phosphoglycerate kinase: J8N69_07255.
5) 3-Phospho-D-glyceroyl phosphate <=> D-Glyceraldehyde 3-phosphate. D-Glyceraldehyde 3-phosphate + Orthophosphate + NAD+ <=> 3-Phospho-D-glyceroyl phosphate + NADH + H+ (R01061, EC 1.2.1.12). Catalysed by glyceraldehyde 3-phosphate dehydrogenase (phosphorylating): J8N69_06225, gap (J8N69_11915).
6) D-Glyceraldehyde 3-phosphate <=> Glycerone phosphate (R01015, EC 5.3.1.1). Catalysed by triosephosphate isomerase (TIM): J8N69_11155.
7) Glycerone phosphate + D-Glyceraldehyde 3-phosphate <=> D-Fructose 1,6-bisphosphate. D-Fructose 1,6-bisphosphate <=> Glycerone phosphate + D-Glyceraldehyde 3-phosphate (R01068, EC 4.1.2.13). Catalysed by fructose-bisphosphate aldolase, class II: fba (J8N69_07250).
8) D-Fructose 1,6-bisphosphate <=> D-Fructose 6-phosphate. D-Fructose 1,6-bisphosphate + H2O <=> D-Fructose 6-phosphate + Orthophosphate (R00762, EC 3.1.3.11). Catalysed by fructose-1,6-bisphosphatase I: J8N69_06770.

## Reaction sequence 13
1) L-Glutamyl-tRNA(Glu) <=> (S)-4-Amino-5-oxopentanoate. Reaction R04109 (J8N69_10675), as in step 2 of reaction sequence 6.
2) (S)-4-Amino-5-oxopentanoate <=> 5-Aminolevulinate. Reaction R02272 (hemL), as in step 3 of reaction sequence 6.
3) 5-Aminolevulinate <=> Porphobilinogen. Reaction R00036 (hemB), as in step 4 of reaction sequence 6.
4) Porphobilinogen <=> Hydroxymethylbilane. Reaction R00084 (hemC), as in step 5 of reaction sequence 6.
5) Hydroxymethylbilane <=> Uroporphyrinogen III. Reaction R03165 (J8N69_10720), as in step 6 of reaction sequence 6.
6) Uroporphyrinogen III <=> Precorrin 2. 2 S-Adenosyl-L-methionine + Uroporphyrinogen III <=> 2 S-Adenosyl-L-homocysteine + Precorrin 2 (R03194, EC 2.1.1.107). Catalysed by uroporphyrin-III C-methyltransferase / precorrin-2 dehydrogenase / sirohydrochlorin ferrochelatase: cobA (J8N69_02825); uroporphyrin-III C-methyltransferase: J8N69_10715.
7) Precorrin 2 <=> Sirohydrochlorin. Precorrin 2 + NAD+ <=> Sirohydrochlorin + NADH + H+ (R03947, EC 1.3.1.76). Catalysed by uroporphyrin-III C-methyltransferase / precorrin-2 dehydrogenase / sirohydrochlorin ferrochelatase: cobA.
8) Sirohydrochlorin <=> Siroheme. Siroheme + 2 H+ <=> Fe2+ + Sirohydrochlorin (R02864, EC 4.99.1.4). Catalysed by uroporphyrin-III C-methyltransferase / precorrin-2 dehydrogenase / sirohydrochlorin ferrochelatase: cobA.

## Reaction sequence 14
1) Phosphoenolpyruvate + D-Erythrose 4-phosphate <=> 2-Dehydro-3-deoxy-D-arabino-heptonate 7-phosphate. Phosphoenolpyruvate + D-Erythrose 4-phosphate + H2O <=> 2-Dehydro-3-deoxy-D-arabino-heptonate 7-phosphate + Orthophosphate (R01826, EC 2.5.1.54). Catalysed by 3-deoxy-7-phosphoheptulonate synthase: J8N69_14695, J8N69_15450.
2) 2-Dehydro-3-deoxy-D-arabino-heptonate 7-phosphate <=> 3-Dehydroquinate. 2-Dehydro-3-deoxy-D-arabino-heptonate 7-phosphate <=> 3-Dehydroquinate + Orthophosphate (R03083, EC 4.2.3.4). Catalysed by 3-dehydroquinate synthase: aroB (J8N69_06590).
3) 3-Dehydroquinate <=> 3-Dehydroshikimate. 3-Dehydroquinate <=> 3-Dehydroshikimate + H2O (R03084, EC 4.2.1.10). Catalysed by 3-dehydroquinate dehydratase II: aroQ (J8N69_06075).
4) 3-Dehydroshikimate <=> Shikimate. Shikimate + NADP+ <=> 3-Dehydroshikimate + NADPH + H+ (R02413, EC 1.1.1.25). Catalysed by shikimate dehydrogenase: aroE (J8N69_08265).
5) Shikimate <=> Shikimate 3-phosphate. ATP + Shikimate <=> ADP + Shikimate 3-phosphate (R02412, EC 2.7.1.71). Catalysed by shikimate kinase: J8N69_06595.
6) Shikimate 3-phosphate <=> 5-O-(1-Carboxyvinyl)-3-phosphoshikimate. Phosphoenolpyruvate + Shikimate 3-phosphate <=> Orthophosphate + 5-O-(1-Carboxyvinyl)-3-phosphoshikimate (R03460, EC 2.5.1.19). Catalysed by 3-phosphoshikimate 1-carboxyvinyltransferase: aroA (J8N69_00230); cyclohexadieny/prephenate dehydrogenase / 3-phosphoshikimate 1-carboxyvinyltransferase: J8N69_00575.
7) 5-O-(1-Carboxyvinyl)-3-phosphoshikimate <=> Chorismate. 5-O-(1-Carboxyvinyl)-3-phosphoshikimate <=> Chorismate + Orthophosphate (R01714, EC 4.2.3.5). Catalysed by chorismate synthase: aroC (J8N69_15890).

## Reaction sequence 15
1) D-Erythrose 4-phosphate <=> 4-Phospho-D-erythronate. D-Erythrose 4-phosphate + NAD+ + H2O <=> 4-Phospho-D-erythronate + NADH + H+ (R01825, EC 1.2.1.72). Catalysed by D-erythrose 4-phosphate dehydrogenase: J8N69_07260.
2) 4-Phospho-D-erythronate <=> 2-Oxo-3-hydroxy-4-phosphobutanoate. 4-Phospho-D-erythronate + NAD+ <=> 2-Oxo-3-hydroxy-4-phosphobutanoate + NADH + H+ (R04210, EC 1.1.1.290). Catalysed by erythronate-4-phosphate dehydrogenase: J8N69_15700.
3) 2-Oxo-3-hydroxy-4-phosphobutanoate <=> O-Phospho-4-hydroxy-L-threonine. O-Phospho-4-hydroxy-L-threonine + 2-Oxoglutarate <=> 2-Oxo-3-hydroxy-4-phosphobutanoate + L-Glutamate (R05085, EC 2.6.1.52). Catalysed by phosphoserine aminotransferase: serC (J8N69_00585).
4) O-Phospho-4-hydroxy-L-threonine <=> 2-Amino-3-oxo-4-phosphonooxybutyrate. O-Phospho-4-hydroxy-L-threonine + NAD+ <=> 2-Amino-3-oxo-4-phosphonooxybutyrate + NADH + H+ (R05681, EC 1.1.1.262). Catalysed by 4-hydroxythreonine-4-phosphate dehydrogenase: pdxA (J8N69_11310).
5) 2-Amino-3-oxo-4-phosphonooxybutyrate <=> 3-Amino-2-oxopropyl phosphate. 2-Amino-3-oxo-4-phosphonooxybutyrate <=> 3-Amino-2-oxopropyl phosphate + CO2 (R07406, EC 1.1.1.262). Catalysed by 4-hydroxythreonine-4-phosphate dehydrogenase: pdxA.
6) 3-Amino-2-oxopropyl phosphate <=> Pyridoxine phosphate. 3-Amino-2-oxopropyl phosphate + 1-Deoxy-D-xylulose 5-phosphate <=> Pyridoxine phosphate + Orthophosphate + 2 H2O (R05838, EC 2.6.99.2). Catalysed by pyridoxine 5-phosphate synthase: J8N69_00440.
7) Pyridoxine phosphate <=> Pyridoxal phosphate. Pyridoxine phosphate + Oxygen <=> Hydrogen peroxide + Pyridoxal phosphate (R00278, EC 1.4.3.5). Catalysed by pyridoxamine 5'-phosphate oxidase: pdxH (J8N69_12645).

## Reaction sequence 16
1) Betaine <=> N,N-Dimethylglycine. Betaine + NADH + H+ + Oxygen <=> N,N-Dimethylglycine + NAD+ + Formaldehyde + H2O (R13016, EC 1.14.13.251). Catalysed by glycine betaine monooxygenase A: J8N69_14355; glycine betaine monooxygenase B: J8N69_14360.
2) N,N-Dimethylglycine <=> Sarcosine. N,N-Dimethylglycine + 2 Oxidized ferredoxin + H2O <=> Sarcosine + Formaldehyde + 2 Reduced ferredoxin + 2 H+ (R13028, EC 1.5.7.3). Catalysed by N,N-dimethylglycine/sarcosine dehydrogenase: dgcA (J8N69_14255); N,N-dimethylglycine/sarcosine dehydrogenase ferredoxin subunit: J8N69_14260; N,N-dimethylglycine/sarcosine catabolism electron transfer flavoprotein subunit alpha: J8N69_14265; N,N-dimethylglycine/sarcosine catabolism electron transfer flavoprotein subunit beta: J8N69_14270.
3) Sarcosine <=> Glycine. Sarcosine + H2O + Oxygen <=> Glycine + Formaldehyde + Hydrogen peroxide (R00610, EC 1.5.3.1). Catalysed by sarcosine oxidase, subunit alpha: J8N69_14185; sarcosine oxidase, subunit beta: J8N69_14175; sarcosine oxidase, subunit delta: J8N69_14180; sarcosine oxidase, subunit gamma: J8N69_14190. Alternatively: Sarcosine + Tetrahydrofolate + Oxygen <=> Glycine + 5,10-Methylenetetrahydrofolate + Hydrogen peroxide (R12967, EC 1.5.3.24). Catalysed by sarcosine oxidase, subunit alpha: J8N69_14185; sarcosine oxidase, subunit beta: J8N69_14175; sarcosine oxidase, subunit delta: J8N69_14180; sarcosine oxidase, subunit gamma: J8N69_14190. Alternatively: Sarcosine + 2 Oxidized ferredoxin + H2O <=> Glycine + Formaldehyde + 2 Reduced ferredoxin + 2 H+ (R13029, EC 1.5.7.3). Catalysed by N,N-dimethylglycine/sarcosine dehydrogenase: dgcA; N,N-dimethylglycine/sarcosine dehydrogenase ferredoxin subunit: J8N69_14260; N,N-dimethylglycine/sarcosine catabolism electron transfer flavoprotein subunit alpha: J8N69_14265; N,N-dimethylglycine/sarcosine catabolism electron transfer flavoprotein subunit beta: J8N69_14270.
4) Glycine <=> L-Serine. 5,10-Methylenetetrahydrofolate + Glycine + H2O <=> Tetrahydrofolate + L-Serine (R00945, EC 2.1.2.1). Catalysed by glycine hydroxymethyltransferase: J8N69_15685.
5) L-Serine <=> Pyruvate. L-Serine <=> Pyruvate + Ammonia (R00220, EC 4.3.1.17, 4.3.1.19). Catalysed by L-serine dehydratase: J8N69_02960; threonine dehydratase: ilvA (J8N69_06755).

## Reaction sequence 17
1) D-Fructose 6-phosphate <=> D-Glucosamine 6-phosphate. L-Glutamine + D-Fructose 6-phosphate <=> L-Glutamate + D-Glucosamine 6-phosphate (R00768, EC 2.6.1.16). Catalysed by glutamine---fructose-6-phosphate transaminase (isomerizing): glmS (J8N69_04585).
2) D-Glucosamine 6-phosphate <=> alpha-D-Glucosamine 1-phosphate. alpha-D-Glucosamine 1-phosphate <=> D-Glucosamine 6-phosphate (R02060, EC 5.4.2.10). Catalysed by phosphoglucosamine mutase: glmM (J8N69_11150).
3) alpha-D-Glucosamine 1-phosphate <=> N-Acetyl-alpha-D-glucosamine 1-phosphate. Acetyl-CoA + alpha-D-Glucosamine 1-phosphate <=> CoA + N-Acetyl-alpha-D-glucosamine 1-phosphate (R05332, EC 2.3.1.157). Catalysed by bifunctional UDP-N-acetylglucosamine pyrophosphorylase / glucosamine-1-phosphate N-acetyltransferase: glmU (J8N69_04590).
4) N-Acetyl-alpha-D-glucosamine 1-phosphate <=> UDP-N-acetyl-alpha-D-glucosamine. UTP + N-Acetyl-alpha-D-glucosamine 1-phosphate <=> Diphosphate + UDP-N-acetyl-alpha-D-glucosamine (R00416, EC 2.7.7.23). Catalysed by bifunctional UDP-N-acetylglucosamine pyrophosphorylase / glucosamine-1-phosphate N-acetyltransferase: glmU.
5) UDP-N-acetyl-alpha-D-glucosamine <=> UDP-N-acetyl-3-(1-carboxyvinyl)-D-glucosamine. Phosphoenolpyruvate + UDP-N-acetyl-alpha-D-glucosamine <=> UDP-N-acetyl-3-(1-carboxyvinyl)-D-glucosamine + Orthophosphate (R00660, EC 2.5.1.7). Catalysed by UDP-N-acetylglucosamine 1-carboxyvinyltransferase: murA (J8N69_13995).
6) UDP-N-acetyl-3-(1-carboxyvinyl)-D-glucosamine <=> UDP-N-acetylmuramate. UDP-N-acetylmuramate + NAD+ <=> UDP-N-acetyl-3-(1-carboxyvinyl)-D-glucosamine + NADH + H+ (R03191, EC 1.3.1.98). Catalysed by UDP-N-acetylmuramate dehydrogenase: murB (J8N69_16480). Alternatively: UDP-N-acetylmuramate + NADP+ <=> UDP-N-acetyl-3-(1-carboxyvinyl)-D-glucosamine + NADPH + H+ (R03192, EC 1.3.1.98). Catalysed by UDP-N-acetylmuramate dehydrogenase: murB.

## Reaction sequence 18 (genes listed for only part of it)
1) Oxaloacetate + Propanoyl-CoA <=> 2-Methylcitrate. 2-Methylcitrate + CoA <=> Propanoyl-CoA + Oxaloacetate + H2O (R00931, EC 2.3.3.5). Catalysed by 2-methylcitrate synthase: prpC.
2) 2-Methylcitrate <=> 2-Methyl-trans-aconitate. Reaction R11263. No gene is listed for this step.
3) 2-Methyl-trans-aconitate <=> (Z)-But-2-ene-1,2,3-tricarboxylate. Reaction R11264. No gene is listed for this step.
  Alternative to steps 2-3: 2-Methylcitrate <=> (Z)-But-2-ene-1,2,3-tricarboxylate. 2-Methylcitrate <=> (Z)-But-2-ene-1,2,3-tricarboxylate + H2O (R04424, EC 4.2.1.79). Catalysed by 2-methylcitrate dehydratase: prpD (J8N69_04035).
4) (Z)-But-2-ene-1,2,3-tricarboxylate <=> (2S,3R)-3-Hydroxybutane-1,2,3-tricarboxylate. (2S,3R)-3-Hydroxybutane-1,2,3-tricarboxylate <=> (Z)-But-2-ene-1,2,3-tricarboxylate + H2O (R04425, EC 4.2.1.99). Catalysed by aconitate hydratase 2 / 2-methylisocitrate dehydratase: J8N69_16340.
5) (2S,3R)-3-Hydroxybutane-1,2,3-tricarboxylate <=> Succinate. (2S,3R)-3-Hydroxybutane-1,2,3-tricarboxylate <=> Pyruvate + Succinate (R00409, EC 4.1.3.30). Catalysed by isocitrate/methylisocitrate lyase: J8N69_02125; methylisocitrate lyase: prpB (J8N69_04025).
6) Succinate <=> Fumarate. Reaction R02164 (J8N69_00300, J8N69_00295, sdhC, sdhD), as in step 8 of reaction sequence 3.
7) Fumarate <=> (S)-Malate. Reaction R01082 (J8N69_15495, J8N69_05725), as in step 9 of reaction sequence 3.
8) (S)-Malate <=> Oxaloacetate. Reaction R00361 (mqo), as in step 10 of reaction sequence 3.

## Reaction sequence 19
1) Chorismate <=> Anthranilate. Chorismate + Ammonia <=> Anthranilate + Pyruvate + H2O (R00985, EC 4.1.3.27). Catalysed by anthranilate synthase component I: J8N69_06065; anthranilate synthase component II: J8N69_06060, J8N69_11630. Alternatively: Chorismate + L-Glutamine <=> Anthranilate + Pyruvate + L-Glutamate (R00986, EC 4.1.3.27). Catalysed by anthranilate synthase component I: J8N69_06065; anthranilate synthase component II: J8N69_06060, J8N69_11630.
2) Anthranilate <=> N-(5-Phospho-D-ribosyl)anthranilate. N-(5-Phospho-D-ribosyl)anthranilate + Diphosphate <=> Anthranilate + 5-Phospho-alpha-D-ribose 1-diphosphate (R01073, EC 2.4.2.18). Catalysed by anthranilate phosphoribosyltransferase: trpD (J8N69_11635).
3) N-(5-Phospho-D-ribosyl)anthranilate <=> 1-(2-Carboxyphenylamino)-1-deoxy-D-ribulose 5-phosphate (R03509, EC 5.3.1.24). Catalysed by phosphoribosylanthranilate isomerase: J8N69_14995.
4) 1-(2-Carboxyphenylamino)-1-deoxy-D-ribulose 5-phosphate <=> Indoleglycerol phosphate. 1-(2-Carboxyphenylamino)-1-deoxy-D-ribulose 5-phosphate <=> Indoleglycerol phosphate + CO2 + H2O (R03508, EC 4.1.1.48). Catalysed by indole-3-glycerol phosphate synthase: trpC (J8N69_11640).
5) Indoleglycerol phosphate <=> L-Tryptophan. L-Serine + Indoleglycerol phosphate <=> L-Tryptophan + D-Glyceraldehyde 3-phosphate + H2O (R02722, EC 4.2.1.20). Catalysed by tryptophan synthase alpha chain: trpA (J8N69_01090), trpA (J8N69_15005); tryptophan synthase beta chain: trpB (J8N69_01085), trpB (J8N69_15000).

## Reaction sequence 20
1) L-Aspartate <=> 4-Phospho-L-aspartate. Reaction R00480 (J8N69_03190, J8N69_04700), as in step 1 of reaction sequence 9.
2) 4-Phospho-L-aspartate <=> L-Aspartate 4-semialdehyde. Reaction R02291 (asd), as in step 2 of reaction sequence 9.
3) L-Aspartate 4-semialdehyde <=> L-Homoserine. L-Homoserine + NAD+ <=> L-Aspartate 4-semialdehyde + NADH + H+ (R01773, EC 1.1.1.3). Catalysed by homoserine dehydrogenase: J8N69_04895. Alternatively: L-Homoserine + NADP+ <=> L-Aspartate 4-semialdehyde + NADPH + H+ (R01775, EC 1.1.1.3). Catalysed by homoserine dehydrogenase: J8N69_04895.
4) L-Homoserine <=> O-Phospho-L-homoserine. ATP + L-Homoserine <=> ADP + O-Phospho-L-homoserine (R01771, EC 2.7.1.39). Catalysed by homoserine kinase type II: J8N69_08955.
5) O-Phospho-L-homoserine <=> L-Threonine. O-Phospho-L-homoserine + H2O <=> L-Threonine + Orthophosphate (R01466, EC 4.2.3.1). Catalysed by threonine synthase: J8N69_04890.

## Reaction sequence 21
1) UDP <=> dUDP. Reaction R02018 (nrdA, nrdB), as in step 7 of reaction sequence 11.
2) dUDP <=> dUTP. Reaction R02331 (ndk), as in step 8 of reaction sequence 11.
3) dUTP <=> dUMP. dUTP + H2O <=> dUMP + Diphosphate (R02100, EC 3.6.1.23). Catalysed by dUTP diphosphatase: dut (J8N69_10040).
4) dUMP <=> dTMP. dUMP + 5,10-Methylenetetrahydrofolate <=> Dihydrofolate + dTMP (R02101, EC 2.1.1.45). Catalysed by thymidylate synthase: J8N69_04775.
5) dTMP <=> dTDP. ATP + dTMP <=> ADP + dTDP (R02094, EC 2.7.4.9). Catalysed by dTMP kinase: J8N69_15790.
6) dTDP <=> dTTP. ATP + dTDP <=> ADP + dTTP (R02093, EC 2.7.4.6). Catalysed by nucleoside-diphosphate kinase: ndk.

## Reaction sequence 22 (genes listed for only part of it)
1) AMP <=> IMP. Reaction R00181. No gene is listed for this step.
2) IMP <=> Inosine. IMP + H2O <=> Inosine + Orthophosphate (R01126, EC 3.1.3.5). Catalysed by 5'-nucleotidase: J8N69_13495; 5'/3'-nucleotidase: surE (J8N69_01750); 5'-nucleotidase / UDP-sugar diphosphatase: J8N69_07430.
3) From the substrate of step 1: AMP <=> Adenosine. AMP + H2O <=> Adenosine + Orthophosphate (R00183, EC 3.1.3.5). Catalysed by 5'-nucleotidase: J8N69_13495; 5'/3'-nucleotidase: surE; 5'-nucleotidase / UDP-sugar diphosphatase: J8N69_07430.
4) Adenosine <=> Inosine. Adenosine + H2O <=> Inosine + Ammonia (R01560, EC 3.5.4.4). Catalysed by purine-nucleoside/S-methyl-5'-thioadenosine phosphorylase / adenosine deaminase: pgeF (J8N69_10600).
5) Inosine <=> Hypoxanthine. Inosine + Orthophosphate <=> Hypoxanthine + alpha-D-Ribose 1-phosphate (R01863, EC 2.4.2.1). Catalysed by purine-nucleoside/S-methyl-5'-thioadenosine phosphorylase / adenosine deaminase: pgeF; purine/pyrimidine-nucleoside phosphorylase: J8N69_00865.
6) Hypoxanthine <=> Xanthine. Hypoxanthine + NAD+ + H2O <=> Xanthine + NADH + H+ (R01768, EC 1.17.1.4). Catalysed by xanthine dehydrogenase small subunit: xdhA (J8N69_14320); xanthine dehydrogenase large subunit: xdhB (J8N69_14325).
7) Xanthine <=> Urate. Xanthine + NAD+ + H2O <=> Urate + NADH + H+ (R02103, EC 1.17.1.4). Catalysed by xanthine dehydrogenase small subunit: xdhA; xanthine dehydrogenase large subunit: xdhB.

## Reaction sequence 23
1) IMP <=> Xanthosine 5'-phosphate. IMP + NAD+ + H2O <=> Xanthosine 5'-phosphate + NADH + H+ (R01130, EC 1.1.1.205). Catalysed by IMP dehydrogenase: guaB (J8N69_10510).
2) Xanthosine 5'-phosphate <=> GMP. ATP + Xanthosine 5'-phosphate + Ammonia <=> AMP + Diphosphate + GMP (R01230, EC 6.3.5.2). Catalysed by GMP synthase (glutamine-hydrolysing): guaA (J8N69_10515). Alternatively: ATP + Xanthosine 5'-phosphate + L-Glutamine + H2O <=> AMP + Diphosphate + GMP + L-Glutamate (R01231, EC 6.3.5.2). Catalysed by GMP synthase (glutamine-hydrolysing): guaA.
3) GMP <=> GDP. ATP + GMP <=> ADP + GDP (R00332, EC 2.7.4.8). Catalysed by guanylate kinase: gmk (J8N69_07530).
4) GDP <=> GTP. ATP + GDP <=> ADP + GTP (R00330, EC 2.7.4.6). Catalysed by nucleoside-diphosphate kinase: ndk.

## Reaction sequence 24
1) UMP <=> UDP. ATP + UMP <=> ADP + UDP (R00158, EC 2.7.4.22). Catalysed by uridylate kinase: pyrH (J8N69_01895).
2) UDP <=> UTP. ATP + UDP <=> ADP + UTP (R00156, EC 2.7.4.6). Catalysed by nucleoside-diphosphate kinase: ndk.
3) UTP <=> CTP. ATP + UTP + Ammonia <=> ADP + Orthophosphate + CTP (R00571, EC 6.3.4.2). Catalysed by CTP synthase: J8N69_01780. Alternatively: ATP + UTP + L-Glutamine + H2O <=> ADP + Orthophosphate + CTP + L-Glutamate (R00573, EC 6.3.4.2). Catalysed by CTP synthase: J8N69_01780.
4) CTP <=> CDP. ATP + CDP <=> ADP + CTP (R00570, EC 2.7.4.6). Catalysed by nucleoside-diphosphate kinase: ndk.

## Reaction sequence 25
1) L-Aspartate <=> 4-Phospho-L-aspartate. Reaction R00480 (J8N69_03190, J8N69_04700), as in step 1 of reaction sequence 9.
2) 4-Phospho-L-aspartate <=> L-Aspartate 4-semialdehyde. Reaction R02291 (asd), as in step 2 of reaction sequence 9.
3) L-Aspartate 4-semialdehyde <=> L-2,4-Diaminobutanoate. L-Glutamate + L-Aspartate 4-semialdehyde <=> 2-Oxoglutarate + L-2,4-Diaminobutanoate (R06977, EC 2.6.1.76). Catalysed by diaminobutyrate-2-oxoglutarate transaminase: J8N69_00025, ectB (J8N69_03200).
4) L-2,4-Diaminobutanoate <=> N(gamma)-Acetyldiaminobutyrate. L-2,4-Diaminobutanoate + Acetyl-CoA <=> N(gamma)-Acetyldiaminobutyrate + CoA (R06978, EC 2.3.1.178). Catalysed by L-2,4-diaminobutyric acid acetyltransferase: ectA (J8N69_03205).
5) N(gamma)-Acetyldiaminobutyrate <=> Ectoine. N(gamma)-Acetyldiaminobutyrate <=> H2O + Ectoine (R06979, EC 4.2.1.108). Catalysed by L-ectoine synthase: J8N69_03195.

## Reaction sequence 26
1) Sedoheptulose 7-phosphate <=> D-glycero-beta-D-manno-Heptose 7-phosphate (R05645, EC 5.3.1.28). Catalysed by D-sedoheptulose 7-phosphate isomerase: J8N69_14055.
2) D-glycero-beta-D-manno-Heptose 7-phosphate <=> D-glycero-beta-D-manno-Heptose 1,7-bisphosphate. ATP + D-glycero-beta-D-manno-Heptose 7-phosphate <=> ADP + D-glycero-beta-D-manno-Heptose 1,7-bisphosphate (R05646, EC 2.7.1.167). Catalysed by D-beta-D-heptose 7-phosphate kinase / D-beta-D-heptose 1-phosphate adenosyltransferase: hldE (J8N69_03790).
3) D-glycero-beta-D-manno-Heptose 1,7-bisphosphate <=> D-glycero-beta-D-manno-Heptose 1-phosphate. D-glycero-beta-D-manno-Heptose 1,7-bisphosphate + H2O <=> D-glycero-beta-D-manno-Heptose 1-phosphate + Orthophosphate (R05647, EC 3.1.3.82). Catalysed by D-glycero-D-manno-heptose 1,7-bisphosphate phosphatase: gmhB (J8N69_08095).
4) D-glycero-beta-D-manno-Heptose 1-phosphate <=> ADP-D-glycero-beta-D-manno-heptose. ATP + D-glycero-beta-D-manno-Heptose 1-phosphate <=> Diphosphate + ADP-D-glycero-beta-D-manno-heptose (R05644, EC 2.7.7.70). Catalysed by D-beta-D-heptose 7-phosphate kinase / D-beta-D-heptose 1-phosphate adenosyltransferase: hldE.
5) ADP-D-glycero-beta-D-manno-heptose <=> ADP-L-glycero-beta-D-manno-heptose (R05176, EC 5.1.3.20). Catalysed by ADP-L-glycero-D-manno-heptose 6-epimerase: rfaD (J8N69_03800).

## Reaction sequence 27
1) L-Histidine <=> Urocanate. L-Histidine <=> Urocanate + Ammonia (R01168, EC 4.3.1.3). Catalysed by histidine ammonia-lyase: hutH (J8N69_05900).

The pathway described above: Metabolic pathways - Marinomonas profundi
KEGG pathway mprf01100
